One subsystem of ecModel_batch (SysBioChalmers/EnzymeConstrained_humanModels), a genome-scale metabolic model of Homo sapiens: 416 reactions and 89 genes (part 2 of 2).

- 3.5476e-07 prot_P54819 [extracellular] + pmet_HMR_4480 [cytosol] → ATP [cytosol] + dAMP [cytosol]. (No1), encoded by AK2.
- dAMP + H2O → pmet_HMR_4632 in the cytosol. (arm), encoded by NT5C2 or NT5C3A or NT5C or NT5E or NT5C3B or RBAK.
- 9.6117e-07 prot_P49902 [extracellular] + pmet_HMR_4632 [cytosol] → deoxyadenosine [cytosol] + Pi [cytosol]. (No1), encoded by NT5C2.
- 9.6117e-07 prot_Q9H0P0 [extracellular] + pmet_HMR_4632 [cytosol] → deoxyadenosine [cytosol] + Pi [cytosol]. (No2), encoded by NT5C3A.
- 2.8607e-07 prot_Q8TCD5 [extracellular] + pmet_HMR_4632 [cytosol] → deoxyadenosine [cytosol] + Pi [cytosol]. (No3), encoded by NT5C.
- 9.6117e-07 prot_P21589 [extracellular] + pmet_HMR_4632 [cytosol] → deoxyadenosine [cytosol] + Pi [cytosol]. (No4), encoded by NT5E.
- 9.6117e-07 prot_Q969T7 [extracellular] + pmet_HMR_4632 [cytosol] → deoxyadenosine [cytosol] + Pi [cytosol]. (No5), encoded by NT5C3B.
- 2.8607e-07 prot_Q9NYW8 [extracellular] + pmet_HMR_4632 [cytosol] → deoxyadenosine [cytosol] + Pi [cytosol]. (No6), encoded by RBAK.
- ATP + dAMP → pmet_HMR_4480_REV in the cytosol. (reversible) (arm), encoded by AK2 or ACADVL or AK6 or ACOX3 or AK1 or ACADM or AK3 or ACAD8 or AK5 or AK9 or AK4 or ACAD9.
- 3.1584e-07 prot_P54819 [extracellular] + pmet_HMR_4480_REV [cytosol] → ADP [cytosol] + dADP [cytosol]. (reversible) (No1), encoded by AK2.
- ATP + dADP → pmet_HMR_4044_REV in the cytosol. (reversible) (arm), encoded by NME1-NME2 or NME3 or NME4 or NME7 or NME6 or NME1 or NME2.
- 1.0522e-06 prot_Q13232 [extracellular] + pmet_HMR_4044_REV [cytosol] → ADP [cytosol] + dATP [cytosol]. (reversible) (No1), encoded by NME3.
- dATP + mannose → pmet_HMR_4493 in the cytosol. (arm), encoded by HKDC1 or HK1 or HK2.
- 2.7503e-06 prot_Q2TB90 [extracellular] + pmet_HMR_4493 [cytosol] → dADP [cytosol] + H+ [cytosol] + mannose-6-phosphate [cytosol]. (No1), encoded by HKDC1.
- 2.7503e-06 prot_P19367 [extracellular] + pmet_HMR_4493 [cytosol] → dADP [cytosol] + H+ [cytosol] + mannose-6-phosphate [cytosol]. (No2), encoded by HK1.
- 2.7503e-06 prot_P52789 [extracellular] + pmet_HMR_4493 [cytosol] → dADP [cytosol] + H+ [cytosol] + mannose-6-phosphate [cytosol]. (No3), encoded by HK2.
- dATP + glucosamine → pmet_HMR_4496 in the cytosol. (arm), encoded by HKDC1 or HK1 or HK2.
- 2.7503e-06 prot_Q2TB90 [extracellular] + pmet_HMR_4496 [cytosol] → dADP [cytosol] + glucosamine-6-phosphate [cytosol] + H+ [cytosol]. (No1), encoded by HKDC1.
- 2.7503e-06 prot_P19367 [extracellular] + pmet_HMR_4496 [cytosol] → dADP [cytosol] + glucosamine-6-phosphate [cytosol] + H+ [cytosol]. (No2), encoded by HK1.
- 2.7503e-06 prot_P52789 [extracellular] + pmet_HMR_4496 [cytosol] → dADP [cytosol] + glucosamine-6-phosphate [cytosol] + H+ [cytosol]. (No3), encoded by HK2.
- ADP + dATP → pmet_HMR_4044 in the cytosol. (arm), encoded by NME1-NME2 or NME3 or NME4 or NME7 or NME6 or NME1 or NME2.
- 1.9841e-07 prot_Q13232 [extracellular] + pmet_HMR_4044 [cytosol] → ATP [cytosol] + dADP [cytosol]. (No1), encoded by NME3.
- 1.9841e-07 prot_O00746 [extracellular] + pmet_HMR_4044 [cytosol] → ATP [cytosol] + dADP [cytosol]. (No2), encoded by NME4.
- 1.9841e-07 prot_Q9Y5B8 [extracellular] + pmet_HMR_4044 [cytosol] → ATP [cytosol] + dADP [cytosol]. (No3), encoded by NME7.
- 1.9841e-07 prot_O75414 [extracellular] + pmet_HMR_4044 [cytosol] → ATP [cytosol] + dADP [cytosol]. (No4), encoded by NME6.
- 1.9841e-07 prot_P15531 [extracellular] + pmet_HMR_4044 [cytosol] → ATP [cytosol] + dADP [cytosol]. (No5), encoded by NME1.
- 1.9841e-07 prot_P22392 [extracellular] + pmet_HMR_4044 [cytosol] → ATP [cytosol] + dADP [cytosol]. (No6), encoded by NME2.
- 1.0522e-06 prot_O00746 [extracellular] + pmet_HMR_4044_REV [cytosol] → ADP [cytosol] + dATP [cytosol]. (reversible) (No2), encoded by NME4.
- 1.0522e-06 prot_Q9Y5B8 [extracellular] + pmet_HMR_4044_REV [cytosol] → ADP [cytosol] + dATP [cytosol]. (reversible) (No3), encoded by NME7.
- 1.0522e-06 prot_O75414 [extracellular] + pmet_HMR_4044_REV [cytosol] → ADP [cytosol] + dATP [cytosol]. (reversible) (No4), encoded by NME6.
- 1.0522e-06 prot_P15531 [extracellular] + pmet_HMR_4044_REV [cytosol] → ADP [cytosol] + dATP [cytosol]. (reversible) (No5), encoded by NME1.
- 1.0522e-06 prot_P22392 [extracellular] + pmet_HMR_4044_REV [cytosol] → ADP [cytosol] + dATP [cytosol]. (reversible) (No6), encoded by NME2.
- 6.825e-06 prot_P49748 [extracellular] + pmet_HMR_4480_REV [cytosol] → ADP [cytosol] + dADP [cytosol]. (reversible) (No2), encoded by ACADVL.
- 3.1584e-07 prot_Q9Y3D8 [extracellular] + pmet_HMR_4480_REV [cytosol] → ADP [cytosol] + dADP [cytosol]. (reversible) (No3), encoded by AK6.
- 12.8601 prot_O15254 [extracellular] + pmet_HMR_4480_REV [cytosol] → ADP [cytosol] + dADP [cytosol]. (reversible) (No4), encoded by ACOX3.
- 3.1584e-07 prot_P00568 [extracellular] + pmet_HMR_4480_REV [cytosol] → ADP [cytosol] + dADP [cytosol]. (reversible) (No5), encoded by AK1.
- 1.4468e-05 prot_P11310 [extracellular] + pmet_HMR_4480_REV [cytosol] → ADP [cytosol] + dADP [cytosol]. (reversible) (No6), encoded by ACADM.
- 2.3742e-06 prot_Q9UIJ7 [extracellular] + pmet_HMR_4480_REV [cytosol] → ADP [cytosol] + dADP [cytosol]. (reversible) (No7), encoded by AK3.
- 2.8637e-08 prot_Q9UKU7 [extracellular] + pmet_HMR_4480_REV [cytosol] → ADP [cytosol] + dADP [cytosol]. (reversible) (No8), encoded by ACAD8.
- 3.1584e-07 prot_Q9Y6K8 [extracellular] + pmet_HMR_4480_REV [cytosol] → ADP [cytosol] + dADP [cytosol]. (reversible) (No9), encoded by AK5.
- 5.5556e-07 prot_Q5TCS8 [extracellular] + pmet_HMR_4480_REV [cytosol] → ADP [cytosol] + dADP [cytosol]. (reversible) (No10), encoded by AK9.
- 1.0522e-06 prot_P27144 [extracellular] + pmet_HMR_4480_REV [cytosol] → ADP [cytosol] + dADP [cytosol]. (reversible) (No11), encoded by AK4.
- 2.8637e-08 prot_Q9H845 [extracellular] + pmet_HMR_4480_REV [cytosol] → ADP [cytosol] + dADP [cytosol]. (reversible) (No12), encoded by ACAD9.
- pmet_HMR_4480 [cytosol] + 6.825e-06 prot_P49748 [extracellular] → ATP [cytosol] + dAMP [cytosol]. (No2), encoded by ACADVL.
- 3.5476e-07 prot_Q9Y3D8 [extracellular] + pmet_HMR_4480 [cytosol] → ATP [cytosol] + dAMP [cytosol]. (No3), encoded by AK6.
- pmet_HMR_4480 [cytosol] + 12.8601 prot_O15254 [extracellular] → ATP [cytosol] + dAMP [cytosol]. (No4), encoded by ACOX3.
- 3.5476e-07 prot_P00568 [extracellular] + pmet_HMR_4480 [cytosol] → ATP [cytosol] + dAMP [cytosol]. (No5), encoded by AK1.
- 1.4468e-05 prot_P11310 [extracellular] + pmet_HMR_4480 [cytosol] → ATP [cytosol] + dAMP [cytosol]. (No6), encoded by ACADM.
- 2.3742e-06 prot_Q9UIJ7 [extracellular] + pmet_HMR_4480 [cytosol] → ATP [cytosol] + dAMP [cytosol]. (No7), encoded by AK3.
- 2.8637e-08 prot_Q9UKU7 [extracellular] + pmet_HMR_4480 [cytosol] → ATP [cytosol] + dAMP [cytosol]. (No8), encoded by ACAD8.
- 3.5476e-07 prot_Q9Y6K8 [extracellular] + pmet_HMR_4480 [cytosol] → ATP [cytosol] + dAMP [cytosol]. (No9), encoded by AK5.
- 5.5556e-07 prot_Q5TCS8 [extracellular] + pmet_HMR_4480 [cytosol] → ATP [cytosol] + dAMP [cytosol]. (No10), encoded by AK9.
- 1.9841e-07 prot_P27144 [extracellular] + pmet_HMR_4480 [cytosol] → ATP [cytosol] + dAMP [cytosol]. (No11), encoded by AK4.
- 2.8637e-08 prot_Q9H845 [extracellular] + pmet_HMR_4480 [cytosol] → ATP [cytosol] + dAMP [cytosol]. (No12), encoded by ACAD9.
- 2.7503e-06 prot_P19367 [extracellular] + pmet_HMR_4489 [cytosol] → dADP [cytosol] + fructose-6-phosphate [cytosol] + H+ [cytosol]. (No2), encoded by HK1.
- 2.7503e-06 prot_P52789 [extracellular] + pmet_HMR_4489 [cytosol] → dADP [cytosol] + fructose-6-phosphate [cytosol] + H+ [cytosol]. (No3), encoded by HK2.
- 2.7503e-06 prot_P19367 [extracellular] + pmet_HMR_4487 [cytosol] → dADP [cytosol] + glucose-6-phosphate [cytosol] + H+ [cytosol]. (No2), encoded by HK1.
- 2.7503e-06 prot_P52789 [extracellular] + pmet_HMR_4487 [cytosol] → dADP [cytosol] + glucose-6-phosphate [cytosol] + H+ [cytosol]. (No3), encoded by HK2.
- pmet_HMR_4611 [cytosol] + 0.00095785 prot_P23921 [extracellular] + 0.00095785 prot_P31350 [extracellular] + 0.00095785 prot_Q7LG56 [extracellular] + 0.00095785 prot_P10599 [extracellular] → dATP [cytosol] + H2O [cytosol] + oxidized thioredoxin [cytosol]. (No2), encoded by RRM2B and TXN and RRM1 and RRM2.
- ADP + thioredoxin → pmet_HMR_4612 in the cytosol. (arm), encoded by (RRM2B and TXN2 and RRM1 and RRM2) or (RRM2B and TXN and RRM1 and RRM2).
- 0.00095785 prot_P23921 [extracellular] + 0.00095785 prot_P31350 [extracellular] + 0.00095785 prot_Q7LG56 [extracellular] + 0.00095785 prot_Q99757 [extracellular] + pmet_HMR_4612 [cytosol] → dADP [cytosol] + H2O [cytosol] + oxidized thioredoxin [cytosol]. (No1), encoded by RRM2B and TXN2 and RRM1 and RRM2.
- 0.00095785 prot_P23921 [extracellular] + 0.00095785 prot_P31350 [extracellular] + 0.00095785 prot_Q7LG56 [extracellular] + 0.00095785 prot_P10599 [extracellular] + pmet_HMR_4612 [cytosol] → dADP [cytosol] + H2O [cytosol] + oxidized thioredoxin [cytosol]. (No2), encoded by RRM2B and TXN and RRM1 and RRM2.
- GTP + thioredoxin → pmet_HMR_4614 in the cytosol. (arm), encoded by (RRM2B and TXN2 and RRM1 and RRM2) or (RRM2B and TXN and RRM1 and RRM2).
- 0.00095785 prot_P23921 [extracellular] + 0.00095785 prot_P31350 [extracellular] + 0.00095785 prot_Q7LG56 [extracellular] + 0.00095785 prot_Q99757 [extracellular] + pmet_HMR_4614 [cytosol] → dGTP [cytosol] + H2O [cytosol] + oxidized thioredoxin [cytosol]. (No1), encoded by RRM2B and TXN2 and RRM1 and RRM2.
- 0.00095785 prot_P23921 [extracellular] + 0.00095785 prot_P31350 [extracellular] + 0.00095785 prot_Q7LG56 [extracellular] + 0.00095785 prot_P10599 [extracellular] + pmet_HMR_4614 [cytosol] → dGTP [cytosol] + H2O [cytosol] + oxidized thioredoxin [cytosol]. (No2), encoded by RRM2B and TXN and RRM1 and RRM2.
- GDP + thioredoxin → pmet_HMR_4615 in the cytosol. (arm), encoded by (RRM2B and TXN2 and RRM1 and RRM2) or (RRM2B and TXN and RRM1 and RRM2).
- 0.00095785 prot_P23921 [extracellular] + 0.00095785 prot_P31350 [extracellular] + 0.00095785 prot_Q7LG56 [extracellular] + 0.00095785 prot_Q99757 [extracellular] + pmet_HMR_4615 [cytosol] → dGDP [cytosol] + H2O [cytosol] + oxidized thioredoxin [cytosol]. (No1), encoded by RRM2B and TXN2 and RRM1 and RRM2.
- 0.00095785 prot_P23921 [extracellular] + 0.00095785 prot_P31350 [extracellular] + 0.00095785 prot_Q7LG56 [extracellular] + 0.00095785 prot_P10599 [extracellular] + pmet_HMR_4615 [cytosol] → dGDP [cytosol] + H2O [cytosol] + oxidized thioredoxin [cytosol]. (No2), encoded by RRM2B and TXN and RRM1 and RRM2.
- CTP + thioredoxin → pmet_HMR_4617 in the cytosol. (arm), encoded by (RRM2B and TXN2 and RRM1 and RRM2) or (RRM2B and TXN and RRM1 and RRM2).
- 0.00095785 prot_P23921 [extracellular] + 0.00095785 prot_P31350 [extracellular] + 0.00095785 prot_Q7LG56 [extracellular] + 0.00095785 prot_Q99757 [extracellular] + pmet_HMR_4617 [cytosol] → dCTP [cytosol] + H2O [cytosol] + oxidized thioredoxin [cytosol]. (No1), encoded by RRM2B and TXN2 and RRM1 and RRM2.
- 0.00095785 prot_P23921 [extracellular] + 0.00095785 prot_P31350 [extracellular] + 0.00095785 prot_Q7LG56 [extracellular] + 0.00095785 prot_P10599 [extracellular] + pmet_HMR_4617 [cytosol] → dCTP [cytosol] + H2O [cytosol] + oxidized thioredoxin [cytosol]. (No2), encoded by RRM2B and TXN and RRM1 and RRM2.
- thioredoxin + UTP → pmet_HMR_4618 in the cytosol. (arm), encoded by (RRM2B and TXN2 and RRM1 and RRM2) or (RRM2B and TXN and RRM1 and RRM2).
- 0.00095785 prot_P23921 [extracellular] + 0.00095785 prot_P31350 [extracellular] + 0.00095785 prot_Q7LG56 [extracellular] + 0.00095785 prot_Q99757 [extracellular] + pmet_HMR_4618 [cytosol] → dUTP [cytosol] + H2O [cytosol] + oxidized thioredoxin [cytosol]. (No1), encoded by RRM2B and TXN2 and RRM1 and RRM2.
- 0.00095785 prot_P23921 [extracellular] + 0.00095785 prot_P31350 [extracellular] + 0.00095785 prot_Q7LG56 [extracellular] + 0.00095785 prot_P10599 [extracellular] + pmet_HMR_4618 [cytosol] → dUTP [cytosol] + H2O [cytosol] + oxidized thioredoxin [cytosol]. (No2), encoded by RRM2B and TXN and RRM1 and RRM2.
- CDP + thioredoxin → pmet_HMR_4619 in the cytosol. (arm), encoded by (RRM2B and TXN2 and RRM1 and RRM2) or (RRM2B and TXN and RRM1 and RRM2).
- 0.00095785 prot_P23921 [extracellular] + 0.00095785 prot_P31350 [extracellular] + 0.00095785 prot_Q7LG56 [extracellular] + 0.00095785 prot_Q99757 [extracellular] + pmet_HMR_4619 [cytosol] → dCDP [cytosol] + H2O [cytosol] + oxidized thioredoxin [cytosol]. (No1), encoded by RRM2B and TXN2 and RRM1 and RRM2.
- 0.00095785 prot_P23921 [extracellular] + 0.00095785 prot_P31350 [extracellular] + 0.00095785 prot_Q7LG56 [extracellular] + 0.00095785 prot_P10599 [extracellular] + pmet_HMR_4619 [cytosol] → dCDP [cytosol] + H2O [cytosol] + oxidized thioredoxin [cytosol]. (No2), encoded by RRM2B and TXN and RRM1 and RRM2.
- thioredoxin + UDP → pmet_HMR_4621 in the cytosol. (arm), encoded by (RRM2B and TXN2 and RRM1 and RRM2) or (RRM2B and TXN and RRM1 and RRM2).
- 0.00095785 prot_P23921 [extracellular] + 0.00095785 prot_P31350 [extracellular] + 0.00095785 prot_Q7LG56 [extracellular] + 0.00095785 prot_Q99757 [extracellular] + pmet_HMR_4621 [cytosol] → dUDP [cytosol] + H2O [cytosol] + oxidized thioredoxin [cytosol]. (No1), encoded by RRM2B and TXN2 and RRM1 and RRM2.
- 0.00095785 prot_P23921 [extracellular] + 0.00095785 prot_P31350 [extracellular] + 0.00095785 prot_Q7LG56 [extracellular] + 0.00095785 prot_P10599 [extracellular] + pmet_HMR_4621 [cytosol] → dUDP [cytosol] + H2O [cytosol] + oxidized thioredoxin [cytosol]. (No2), encoded by RRM2B and TXN and RRM1 and RRM2.
- ATP [cytosol] + glutamine [cytosol] + H2O [cytosol] + N-formyl-GAR [cytosol] + 0.0055556 prot_O15067 [extracellular] → 5-phosphoribosylformylglycinamidine [cytosol] + ADP [cytosol] + glutamate [cytosol] + H+ [cytosol] + Pi [cytosol]. (No1), encoded by PFAS.
- 5-phosphoribosylformylglycinamidine [cytosol] + ATP [cytosol] + 3.7037e-05 prot_P22102 [extracellular] → ADP [cytosol] + AIR [cytosol] + 2 H+ [cytosol] + Pi [cytosol]. (No1), encoded by GART.
- AIR [cytosol] + CO2 [cytosol] + 3.6075e-06 prot_P22234 [extracellular] → 5-phosphoribosyl-4-carboxy-5-aminoimidazole [cytosol] + H+ [cytosol]. (reversible) (No1), encoded by PAICS.
- 5-phosphoribosyl-4-carboxy-5-aminoimidazole [cytosol] + H+ [cytosol] + 6.9444e-06 prot_P22234 [extracellular] → AIR [cytosol] + CO2 [cytosol]. (No1), encoded by PAICS.
- 5-phosphoribosyl-4-carboxy-5-aminoimidazole [cytosol] + aspartate [cytosol] + ATP [cytosol] + 6.9444e-06 prot_P22234 [extracellular] → ADP [cytosol] + H+ [cytosol] + Pi [cytosol] + SAICAR [cytosol]. (No1), encoded by PAICS.
- GTP + uridine → pmet_HMR_5301 in the cytosol. (arm), encoded by UCK1 or UCK2 or UCKL1.
- pmet_HMR_5301 [cytosol] + 8.6806e-05 prot_Q9HA47 [extracellular] → GDP [cytosol] + H+ [cytosol] + UMP [cytosol]. (No1), encoded by UCK1.
- pmet_HMR_5301 [cytosol] + 8.6806e-05 prot_Q9BZX2 [extracellular] → GDP [cytosol] + H+ [cytosol] + UMP [cytosol]. (No2), encoded by UCK2.
- pmet_HMR_5301 [cytosol] + 8.6806e-05 prot_Q9NWZ5 [extracellular] → GDP [cytosol] + H+ [cytosol] + UMP [cytosol]. (No3), encoded by UCKL1.
- ADP-ribose + H2O → pmet_HMR_7144 in the cytosol. (arm), encoded by NUDT5 or ADPRM or NUDT9.
- pmet_HMR_7144 [cytosol] + 7.9365e-06 prot_Q9UKK9 [extracellular] → AMP [cytosol] + 2 H+ [cytosol] + ribose-5-phosphate [cytosol]. (No1), encoded by NUDT5.
- pmet_HMR_7144 [cytosol] + 7.9365e-06 prot_Q3LIE5 [extracellular] → AMP [cytosol] + 2 H+ [cytosol] + ribose-5-phosphate [cytosol]. (No2), encoded by ADPRM.
- pmet_HMR_7144 [cytosol] + 7.9365e-06 prot_Q9BW91 [extracellular] → AMP [cytosol] + 2 H+ [cytosol] + ribose-5-phosphate [cytosol]. (No3), encoded by NUDT9.
- ADP + GTP → pmet_HMR_4016 in the cytosol. (arm), encoded by NME1-NME2 or NME3 or NME4 or NME7 or NME6 or NME1 or NME2.
- pmet_HMR_4016 [cytosol] + 5.623e-06 prot_Q13232 [extracellular] → ATP [cytosol] + GDP [cytosol]. (No1), encoded by NME3.
- pmet_HMR_4016 [cytosol] + 5.623e-06 prot_O00746 [extracellular] → ATP [cytosol] + GDP [cytosol]. (No2), encoded by NME4.
- pmet_HMR_4016 [cytosol] + 5.623e-06 prot_Q9Y5B8 [extracellular] → ATP [cytosol] + GDP [cytosol]. (No3), encoded by NME7.
- pmet_HMR_4016 [cytosol] + 5.623e-06 prot_O75414 [extracellular] → ATP [cytosol] + GDP [cytosol]. (No4), encoded by NME6.
- pmet_HMR_4016 [cytosol] + 5.623e-06 prot_P15531 [extracellular] → ATP [cytosol] + GDP [cytosol]. (No5), encoded by NME1.
- pmet_HMR_4016 [cytosol] + 5.623e-06 prot_P22392 [extracellular] → ATP [cytosol] + GDP [cytosol]. (No6), encoded by NME2.
- ADP + GTP → pmet_HMR_4018 in the mitochondria. (arm), encoded by NME1-NME2 or NME3 or NME4 or NME7 or NME6 or NME1 or NME2.
- 5.623e-06 prot_Q13232 [extracellular] + pmet_HMR_4018 [mitochondria] → ATP [mitochondria] + GDP [mitochondria]. (No1), encoded by NME3.
- 5.623e-06 prot_O00746 [extracellular] + pmet_HMR_4018 [mitochondria] → ATP [mitochondria] + GDP [mitochondria]. (No2), encoded by NME4.
- 5.623e-06 prot_Q9Y5B8 [extracellular] + pmet_HMR_4018 [mitochondria] → ATP [mitochondria] + GDP [mitochondria]. (No3), encoded by NME7.
- 5.623e-06 prot_O75414 [extracellular] + pmet_HMR_4018 [mitochondria] → ATP [mitochondria] + GDP [mitochondria]. (No4), encoded by NME6.
- 5.623e-06 prot_P15531 [extracellular] + pmet_HMR_4018 [mitochondria] → ATP [mitochondria] + GDP [mitochondria]. (No5), encoded by NME1.
- 5.623e-06 prot_P22392 [extracellular] + pmet_HMR_4018 [mitochondria] → ATP [mitochondria] + GDP [mitochondria]. (No6), encoded by NME2.
- ADP + dATP → pmet_HMR_4420 in the mitochondria. (arm), encoded by NME1-NME2 or NME3 or NME4 or NME7 or NME6 or NME1 or NME2.
- 1.9841e-07 prot_Q13232 [extracellular] + pmet_HMR_4420 [mitochondria] → ATP [mitochondria] + dADP [mitochondria]. (No1), encoded by NME3.
- 1.9841e-07 prot_O00746 [extracellular] + pmet_HMR_4420 [mitochondria] → ATP [mitochondria] + dADP [mitochondria]. (No2), encoded by NME4.
- 1.9841e-07 prot_Q9Y5B8 [extracellular] + pmet_HMR_4420 [mitochondria] → ATP [mitochondria] + dADP [mitochondria]. (No3), encoded by NME7.
- 1.9841e-07 prot_O75414 [extracellular] + pmet_HMR_4420 [mitochondria] → ATP [mitochondria] + dADP [mitochondria]. (No4), encoded by NME6.
- 1.9841e-07 prot_P15531 [extracellular] + pmet_HMR_4420 [mitochondria] → ATP [mitochondria] + dADP [mitochondria]. (No5), encoded by NME1.
- 1.9841e-07 prot_P22392 [extracellular] + pmet_HMR_4420 [mitochondria] → ATP [mitochondria] + dADP [mitochondria]. (No6), encoded by NME2.
- ADP + dGTP → pmet_HMR_4572 in the mitochondria. (arm), encoded by NME1-NME2 or NME3 or NME4 or NME7 or NME6 or NME1 or NME2.
- 1.9841e-07 prot_Q13232 [extracellular] + pmet_HMR_4572 [mitochondria] → ATP [mitochondria] + dGDP [mitochondria]. (No1), encoded by NME3.
- 1.9841e-07 prot_O00746 [extracellular] + pmet_HMR_4572 [mitochondria] → ATP [mitochondria] + dGDP [mitochondria]. (No2), encoded by NME4.
- 1.9841e-07 prot_Q9Y5B8 [extracellular] + pmet_HMR_4572 [mitochondria] → ATP [mitochondria] + dGDP [mitochondria]. (No3), encoded by NME7.
- 1.9841e-07 prot_O75414 [extracellular] + pmet_HMR_4572 [mitochondria] → ATP [mitochondria] + dGDP [mitochondria]. (No4), encoded by NME6.
- 1.9841e-07 prot_P15531 [extracellular] + pmet_HMR_4572 [mitochondria] → ATP [mitochondria] + dGDP [mitochondria]. (No5), encoded by NME1.
- 1.9841e-07 prot_P22392 [extracellular] + pmet_HMR_4572 [mitochondria] → ATP [mitochondria] + dGDP [mitochondria]. (No6), encoded by NME2.
- AMP + ATP → pmet_HMR_4002_REV in the cytosol. (reversible) (arm), encoded by AK2 or AK6 or AK1 or AK3 or AK5 or AK9 or AK4 or TAF9.
- 3.1584e-07 prot_P54819 [extracellular] + pmet_HMR_4002_REV [cytosol] → 2 ADP [cytosol]. (reversible) (No1), encoded by AK2.
- 3.1584e-07 prot_Q9Y3D8 [extracellular] + pmet_HMR_4002_REV [cytosol] → 2 ADP [cytosol]. (reversible) (No2), encoded by AK6.
- 3.1584e-07 prot_P00568 [extracellular] + pmet_HMR_4002_REV [cytosol] → 2 ADP [cytosol]. (reversible) (No3), encoded by AK1.
- 2.3742e-06 prot_Q9UIJ7 [extracellular] + pmet_HMR_4002_REV [cytosol] → 2 ADP [cytosol]. (reversible) (No4), encoded by AK3.
- 3.1584e-07 prot_Q9Y6K8 [extracellular] + pmet_HMR_4002_REV [cytosol] → 2 ADP [cytosol]. (reversible) (No5), encoded by AK5.
- 1.0522e-06 prot_Q5TCS8 [extracellular] + pmet_HMR_4002_REV [cytosol] → 2 ADP [cytosol]. (reversible) (No6), encoded by AK9.
- 1.0522e-06 prot_P27144 [extracellular] + pmet_HMR_4002_REV [cytosol] → 2 ADP [cytosol]. (reversible) (No7), encoded by AK4.
- AMP + ATP → pmet_HMR_4004_REV in the mitochondria. (reversible) (arm), encoded by AK2 or AK6 or AK1 or AK3 or AK5 or AK9 or AK4 or TAF9.
- 3.1584e-07 prot_P54819 [extracellular] + pmet_HMR_4004_REV [mitochondria] → 2 ADP [mitochondria]. (reversible) (No1), encoded by AK2.
- 3.1584e-07 prot_Q9Y3D8 [extracellular] + pmet_HMR_4004_REV [mitochondria] → 2 ADP [mitochondria]. (reversible) (No2), encoded by AK6.
- 3.1584e-07 prot_P00568 [extracellular] + pmet_HMR_4004_REV [mitochondria] → 2 ADP [mitochondria]. (reversible) (No3), encoded by AK1.
- 2.3742e-06 prot_Q9UIJ7 [extracellular] + pmet_HMR_4004_REV [mitochondria] → 2 ADP [mitochondria]. (reversible) (No4), encoded by AK3.
- 3.1584e-07 prot_Q9Y6K8 [extracellular] + pmet_HMR_4004_REV [mitochondria] → 2 ADP [mitochondria]. (reversible) (No5), encoded by AK5.
- 1.0522e-06 prot_Q5TCS8 [extracellular] + pmet_HMR_4004_REV [mitochondria] → 2 ADP [mitochondria]. (reversible) (No6), encoded by AK9.
- 1.0522e-06 prot_P27144 [extracellular] + pmet_HMR_4004_REV [mitochondria] → 2 ADP [mitochondria]. (reversible) (No7), encoded by AK4.
- ATP + GDP → pmet_HMR_4016_REV in the cytosol. (reversible) (arm), encoded by NME1-NME2 or NME3 or NME4 or NME7 or NME6 or NME1 or NME2.
- 1.0522e-06 prot_Q13232 [extracellular] + pmet_HMR_4016_REV [cytosol] → ADP [cytosol] + GTP [cytosol]. (reversible) (No1), encoded by NME3.
- 1.0522e-06 prot_O00746 [extracellular] + pmet_HMR_4016_REV [cytosol] → ADP [cytosol] + GTP [cytosol]. (reversible) (No2), encoded by NME4.
- 1.0522e-06 prot_Q9Y5B8 [extracellular] + pmet_HMR_4016_REV [cytosol] → ADP [cytosol] + GTP [cytosol]. (reversible) (No3), encoded by NME7.
- 1.0522e-06 prot_O75414 [extracellular] + pmet_HMR_4016_REV [cytosol] → ADP [cytosol] + GTP [cytosol]. (reversible) (No4), encoded by NME6.
- 1.0522e-06 prot_P15531 [extracellular] + pmet_HMR_4016_REV [cytosol] → ADP [cytosol] + GTP [cytosol]. (reversible) (No5), encoded by NME1.
- 1.0522e-06 prot_P22392 [extracellular] + pmet_HMR_4016_REV [cytosol] → ADP [cytosol] + GTP [cytosol]. (reversible) (No6), encoded by NME2.
- ATP + GDP → pmet_HMR_4018_REV in the mitochondria. (reversible) (arm), encoded by NME1-NME2 or NME3 or NME4 or NME7 or NME6 or NME1 or NME2.
- 1.0522e-06 prot_Q13232 [extracellular] + pmet_HMR_4018_REV [mitochondria] → ADP [mitochondria] + GTP [mitochondria]. (reversible) (No1), encoded by NME3.
- 1.0522e-06 prot_O00746 [extracellular] + pmet_HMR_4018_REV [mitochondria] → ADP [mitochondria] + GTP [mitochondria]. (reversible) (No2), encoded by NME4.
- 1.0522e-06 prot_Q9Y5B8 [extracellular] + pmet_HMR_4018_REV [mitochondria] → ADP [mitochondria] + GTP [mitochondria]. (reversible) (No3), encoded by NME7.
- 1.0522e-06 prot_O75414 [extracellular] + pmet_HMR_4018_REV [mitochondria] → ADP [mitochondria] + GTP [mitochondria]. (reversible) (No4), encoded by NME6.
- 1.0522e-06 prot_P15531 [extracellular] + pmet_HMR_4018_REV [mitochondria] → ADP [mitochondria] + GTP [mitochondria]. (reversible) (No5), encoded by NME1.
- 1.0522e-06 prot_P22392 [extracellular] + pmet_HMR_4018_REV [mitochondria] → ADP [mitochondria] + GTP [mitochondria]. (reversible) (No6), encoded by NME2.
- glucose + ITP → pmet_HMR_4486 in the cytosol. (arm), encoded by HKDC1 or HK1 or HK2.
- 2.7503e-06 prot_Q2TB90 [extracellular] + pmet_HMR_4486 [cytosol] → glucose-6-phosphate [cytosol] + H+ [cytosol] + IDP [cytosol]. (No1), encoded by HKDC1.
- ATP + IDP → pmet_HMR_4291_REV in the cytosol. (reversible) (arm), encoded by NME1-NME2 or NME3 or NME4 or NME7 or NME6 or NME1 or NME2.
- 1.0522e-06 prot_Q13232 [extracellular] + pmet_HMR_4291_REV [cytosol] → ADP [cytosol] + ITP [cytosol]. (reversible) (No1), encoded by NME3.
- fructose + ITP → pmet_HMR_4488 in the cytosol. (arm), encoded by HKDC1 or HK1 or HK2.
- 2.7503e-06 prot_Q2TB90 [extracellular] + pmet_HMR_4488 [cytosol] → fructose-6-phosphate [cytosol] + H+ [cytosol] + IDP [cytosol]. (No1), encoded by HKDC1.
- 2.7503e-06 prot_P19367 [extracellular] + pmet_HMR_4488 [cytosol] → fructose-6-phosphate [cytosol] + H+ [cytosol] + IDP [cytosol]. (No2), encoded by HK1.
- 2.7503e-06 prot_P52789 [extracellular] + pmet_HMR_4488 [cytosol] → fructose-6-phosphate [cytosol] + H+ [cytosol] + IDP [cytosol]. (No3), encoded by HK2.
- ITP + mannose → pmet_HMR_4492 in the cytosol. (arm), encoded by HKDC1 or HK1 or HK2.
- 2.7503e-06 prot_Q2TB90 [extracellular] + pmet_HMR_4492 [cytosol] → H+ [cytosol] + IDP [cytosol] + mannose-6-phosphate [cytosol]. (No1), encoded by HKDC1.
- 2.7503e-06 prot_P19367 [extracellular] + pmet_HMR_4492 [cytosol] → H+ [cytosol] + IDP [cytosol] + mannose-6-phosphate [cytosol]. (No2), encoded by HK1.
- 2.7503e-06 prot_P52789 [extracellular] + pmet_HMR_4492 [cytosol] → H+ [cytosol] + IDP [cytosol] + mannose-6-phosphate [cytosol]. (No3), encoded by HK2.
- glucosamine + ITP → pmet_HMR_4495 in the cytosol. (arm), encoded by HKDC1 or HK1 or HK2.
- 2.7503e-06 prot_Q2TB90 [extracellular] + pmet_HMR_4495 [cytosol] → glucosamine-6-phosphate [cytosol] + H+ [cytosol] + IDP [cytosol]. (No1), encoded by HKDC1.
- 2.7503e-06 prot_P19367 [extracellular] + pmet_HMR_4495 [cytosol] → glucosamine-6-phosphate [cytosol] + H+ [cytosol] + IDP [cytosol]. (No2), encoded by HK1.
- 2.7503e-06 prot_P52789 [extracellular] + pmet_HMR_4495 [cytosol] → glucosamine-6-phosphate [cytosol] + H+ [cytosol] + IDP [cytosol]. (No3), encoded by HK2.
- ADP + ITP → pmet_HMR_4291 in the cytosol. (arm), encoded by NME1-NME2 or NME3 or NME4 or NME7 or NME6 or NME1 or NME2.
- 1.9841e-07 prot_Q13232 [extracellular] + pmet_HMR_4291 [cytosol] → ATP [cytosol] + IDP [cytosol]. (No1), encoded by NME3.
- 1.9841e-07 prot_O00746 [extracellular] + pmet_HMR_4291 [cytosol] → ATP [cytosol] + IDP [cytosol]. (No2), encoded by NME4.
- 1.9841e-07 prot_Q9Y5B8 [extracellular] + pmet_HMR_4291 [cytosol] → ATP [cytosol] + IDP [cytosol]. (No3), encoded by NME7.
- 1.9841e-07 prot_O75414 [extracellular] + pmet_HMR_4291 [cytosol] → ATP [cytosol] + IDP [cytosol]. (No4), encoded by NME6.
- 1.9841e-07 prot_P15531 [extracellular] + pmet_HMR_4291 [cytosol] → ATP [cytosol] + IDP [cytosol]. (No5), encoded by NME1.
- 1.9841e-07 prot_P22392 [extracellular] + pmet_HMR_4291 [cytosol] → ATP [cytosol] + IDP [cytosol]. (No6), encoded by NME2.
- 1.0522e-06 prot_O00746 [extracellular] + pmet_HMR_4291_REV [cytosol] → ADP [cytosol] + ITP [cytosol]. (reversible) (No2), encoded by NME4.
- 1.0522e-06 prot_Q9Y5B8 [extracellular] + pmet_HMR_4291_REV [cytosol] → ADP [cytosol] + ITP [cytosol]. (reversible) (No3), encoded by NME7.
- 1.0522e-06 prot_O75414 [extracellular] + pmet_HMR_4291_REV [cytosol] → ADP [cytosol] + ITP [cytosol]. (reversible) (No4), encoded by NME6.
- 1.0522e-06 prot_P15531 [extracellular] + pmet_HMR_4291_REV [cytosol] → ADP [cytosol] + ITP [cytosol]. (reversible) (No5), encoded by NME1.
- 1.0522e-06 prot_P22392 [extracellular] + pmet_HMR_4291_REV [cytosol] → ADP [cytosol] + ITP [cytosol]. (reversible) (No6), encoded by NME2.
- 2.7503e-06 prot_P19367 [extracellular] + pmet_HMR_4486 [cytosol] → glucose-6-phosphate [cytosol] + H+ [cytosol] + IDP [cytosol]. (No2), encoded by HK1.
- 2.7503e-06 prot_P52789 [extracellular] + pmet_HMR_4486 [cytosol] → glucose-6-phosphate [cytosol] + H+ [cytosol] + IDP [cytosol]. (No3), encoded by HK2.
- H2O2 + urate → pmet_HMR_6602 in the cytosol. (arm), encoded by PRDX6 or PXDN.
- pmet_HMR_6602 [cytosol] + 2.9026e-07 prot_P30041 [extracellular] → alloxan [cytosol] + 2 H+ [cytosol] + urea [cytosol]. (No1), encoded by PRDX6.
- alloxan + 2 H+ + urea → pmet_HMR_6602_REV in the cytosol. (reversible) (arm), encoded by PRDX6 or PXDN.
- 1.3275e-08 prot_P30041 [extracellular] + pmet_HMR_6602_REV [cytosol] → H2O2 [cytosol] + urate [cytosol]. (reversible) (No1), encoded by PRDX6.
- 2.0425e-05 prot_Q92626 [extracellular] + pmet_HMR_6602_REV [cytosol] → H2O2 [cytosol] + urate [cytosol]. (reversible) (No2), encoded by PXDN.
- pmet_HMR_6602 [cytosol] + 4.5314e-05 prot_Q92626 [extracellular] → alloxan [cytosol] + 2 H+ [cytosol] + urea [cytosol]. (No2), encoded by PXDN.
- H2O2 + urate → pmet_HMR_6603 in the extracellular. (arm), encoded by PRDX6 or PXDN.
- 2.9026e-07 prot_P30041 + pmet_HMR_6603 → alloxan + 2 H+ + urea in the extracellular. (No1), encoded by PRDX6.
- alloxan + 2 H+ + urea → pmet_HMR_6603_REV in the extracellular. (reversible) (arm), encoded by PRDX6 or PXDN.
- 1.3275e-08 prot_P30041 + pmet_HMR_6603_REV → H2O2 + urate in the extracellular. (reversible) (No1), encoded by PRDX6.
- 2.0425e-05 prot_Q92626 + pmet_HMR_6603_REV → H2O2 + urate in the extracellular. (reversible) (No2), encoded by PXDN.
- 4.5314e-05 prot_Q92626 + pmet_HMR_6603 → alloxan + 2 H+ + urea in the extracellular. (No2), encoded by PXDN.

Subsystem: Purine metabolism